One subsystem of Path2Models BMID000000142600, a genome-scale metabolic model of Bradyrhizobium oligotrophicum S58: 7 reactions and 15 genes.
The model assigns no subsystems; reactions are grouped by the KEGG pathway of their KEGG reaction, so a group may be only a fragment of its pathway. Arrows are two-way because the pipeline did not curate directions.

1. Aromatic alcohol:NAD+ oxidoreductase, EC 1.1.1.1, 1.1.1.245, 1.1.1.90
   H(+) + NADH(2-) + benzaldehyde <-> benzyl alcohol + NAD(+)  (intracellular)
   Genes: S58_RS10485
   KEGG R01487, R01763

2. toluene, ferredoxin:oxygen oxidoreductase, EC 1.14.13.-, 1.14.15.-
   reduced ferredoxin + dioxygen + toluene <-> oxidized ferredoxin + H2O + benzyl alcohol  (intracellular)
   Genes: S58_RS05260 or S58_RS05265 or S58_RS05270 or S58_RS05280 or S58_RS07415 or S58_RS18395
   KEGG R02550

3. 4-Methylcatechol:oxygen 1,2-oxidoreductase(decyclizing), EC 1.13.11.1
   2 H(+) + 3-methyl-cis,cis-muconate <-> dioxygen + 4-methylcatechol  (intracellular)
   Genes: S58_RS34820
   KEGG R05299

4. Toluene,NADPH:oxogen oxidoreductase (3-hydroxylating), EC 1.14.13.-
   H2O + 3-phenylphenol + NADP(+) <-> H(+) + dioxygen + NADPH + toluene  (intracellular)
   Genes: S58_RS05260 or S58_RS05265 or S58_RS05270 or S58_RS05280 or S58_RS07415 or S58_RS18395 or tolQ
   KEGG R03562

5. R05666
   toluene <-> 4-methylphenol  (intracellular)
   Genes: S58_RS05260 or S58_RS05265 or S58_RS05270 or S58_RS05280 or S58_RS07415 or S58_RS18395
   KEGG R05666

6. dienelactone hydrolase, EC 3.1.1.45
   H2O + 3-Chloro-2-methyldienelactone <-> H(+) + 3-chloro-2-methyl-maleylacetate  (intracellular)
   Genes: S58_RS11295 or S58_RS16980 or S58_RS22855 or S58_RS27270 or S58_RS33015 or S58_RS35680
   KEGG R09220

7. dienelactone hydrolase, EC 3.1.1.-, 3.1.1.45
   H2O + 2-chloro-5-methyl-dienelactone <-> H(+) + 2-chloro-5-methyl-maleylacetate  (intracellular)
   Genes: S58_RS11295 or S58_RS16980 or S58_RS22855 or S58_RS27270 or S58_RS33015 or S58_RS35680
   KEGG R09222

Genes: S58_RS10485, S58_RS34820, S58_RS11295, S58_RS16980, S58_RS22855, S58_RS27270, S58_RS33015, S58_RS35680, S58_RS05260, S58_RS05265, S58_RS05270, S58_RS05280, S58_RS07415, S58_RS18395, tolQ

Subsystem: Toluene degradation